AGORA 1.03 Klebsiella sp. 1_1_55: Glycine, serine, alanine, and threonine metabolism
Organism: Klebsiella sp. 1_1_55
26 reactions and 39 genes.

1. aspartate kinase, irreversible
   L-aspartate(1-) + ATP → 4-Phospho-L-aspartate + ADP  (cytosol)
   Genes: 469608.3.peg.4117 or 469608.3.peg.4229 or 469608.3.peg.4466 or 469608.3.peg.4877

2. aspartate-semialdehyde dehydrogenase, EC 1.2.1.11
   L-Aspartate 4-semialdehyde + NADP+ + phosphate ⇌ 4-Phospho-L-aspartate + H+ + NADPH  (cytosol)
   Genes: 469608.3.peg.1111 or 469608.3.peg.3803 or 469608.3.peg.947

3. choline dehydrogenase, EC 1.1.1, 1.1.1.1
   Choline + NAD+ → betaine aldehyde + H+ + NADH  (cytosol)
   Genes: 469608.3.peg.2647

4. betaine-aldehyde dehydrogenase, EC 1.2.1.8
   betaine aldehyde + H2O + NAD+ → glycine betaine + 2 H+ + NADH  (cytosol)
   Genes: 469608.3.peg.2648

5. betaine-aldehyde dehydrogenase, EC 1.2.1.8
   betaine aldehyde + H2O + NADP+ → glycine betaine + 2 H+ + NADPH  (cytosol)
   Genes: 469608.3.peg.2648

6. pro-D[c]:oxygen oxidoreductase (deaminating)
   O2 + D-proline → 1-pyrroline-2-carboxylate + Hydrogen peroxide + H+  (cytosol)
   Genes: 469608.3.peg.4534

7. homoserine dehydrogenase (NADH)
   L-homoserine + NAD+ ⇌ L-Aspartate 4-semialdehyde + H+ + NADH  (cytosol)
   Genes: 469608.3.peg.4466 or 469608.3.peg.4877

8. homoserine dehydrogenase (NADPH), EC 1.1.1.3
   L-homoserine + NADP+ ⇌ L-Aspartate 4-semialdehyde + H+ + NADPH  (cytosol)
   Genes: 469608.3.peg.4466 or 469608.3.peg.4877

9. homoserine kinase, EC 2.7.1.39
   ATP + L-homoserine → ADP + H+ + O-phosphonato-L-homoserine(2-)  (cytosol)
   Genes: 469608.3.peg.445 or 469608.3.peg.4465

10. Threonine Synthase, EC 4.2.3.1
   H2O + O-phosphonato-L-homoserine(2-) → phosphate + L-threonine  (cytosol)
   Genes: 469608.3.peg.4464

11. Threonine aldolase
   L-threonine → acetaldehyde + Glycine  (cytosol)
   Genes: 469608.3.peg.1998

12. glycine-cleavage complex, EC 1.4.4.2
   Glycine + H+ + Lipoylprotein → S-Aminomethyldihydrolipoylprotein + CO2  (cytosol)
   Genes: 469608.3.peg.3267

13. glycine cleavage complex, EC 2.1.2.10
   S-Aminomethyldihydrolipoylprotein + 5,6,7,8-Tetrahydrofolate → Dihydrolipolprotein + 5,10-Methylenetetrahydrofolate + Ammonium  (cytosol)
   Genes: 469608.3.peg.3268 and 469608.3.peg.3269

14. glycine-cleavage complex, EC 1.8.1.4
   Dihydrolipolprotein + NAD+ → H+ + Lipoylprotein + NADH  (cytosol)
   Genes: (469608.3.peg.3267 and 469608.3.peg.3268) or 469608.3.peg.4351

15. Glycine Hydroxymethyltransferase, Reversible, EC 2.1.2.1
   L-serine + 5,6,7,8-Tetrahydrofolate ⇌ Glycine + H2O + 5,10-Methylenetetrahydrofolate  (cytosol)
   Genes: 469608.3.peg.35

16. glycine C-acetyltransferase, EC 2.3.1.29, 2.3.1.37
   Acetyl-CoA + Glycine ⇌ L-2-amino-3-oxobutanoic acid + CoA  (cytosol)
   Genes: 469608.3.peg.3633

17. L-2-amino-3-oxobutanoate decarboxylation (spontaneous), EC 1.1.1.381
   L-2-amino-3-oxobutanoic acid + H+ → ammonioacetone + CO2  (cytosol)

18. Aminoacetone:Oxygen Oxidoreductase (Deaminating) (Flavin-Containing), EC 1.4.3.21, 1.4.3.4, 1.4.3.6
   ammonioacetone + H2O + O2 → Hydrogen peroxide + methylglyoxal + Ammonium  (cytosol)
   Genes: 469608.3.peg.1447

19. aminopropanol dehydrogenase
   ammonioacetone + H+ + NADH → 1-Aminopropan-2-ol + NAD+  (cytosol)

20. L-threonine dehydrogenase, EC 1.1.1.103
   NAD+ + L-threonine → L-2-amino-3-oxobutanoic acid + H+ + NADH  (cytosol)
   Genes: 469608.3.peg.3634

21. L-Threonine Deaminase, EC 4.3.1.19
   L-threonine → 2-Oxobutanoate + Ammonium  (cytosol)
   Genes: 469608.3.peg.395 or 469608.3.peg.5019

22. 3-Phospho-D-glycerateNAD+ 2-oxidoreductase
   3-Phospho-D-glycerate + NAD+ ⇌ 3-phosphonatooxypyruvate(3-) + H+ + NADH  (cytosol)
   Genes: 469608.3.peg.1734 or 469608.3.peg.2160 or 469608.3.peg.2747 or 469608.3.peg.2952 or 469608.3.peg.3276 or 469608.3.peg.3741 or 469608.3.peg.419 or 469608.3.peg.4432

23. Phosphoserine Transaminase, EC 2.6.1.52
   3-phosphonatooxypyruvate(3-) + L-glutamate(1-) → 2-Oxoglutarate + O-Phospho-L-serine  (cytosol)
   Genes: 469608.3.peg.2031

24. Phosphoserine Phosphatase (L-Serine), EC 3.1.3.3
   H2O + O-Phospho-L-serine → phosphate + L-serine  (cytosol)
   Genes: 469608.3.peg.1414 or 469608.3.peg.2193 or 469608.3.peg.26 or 469608.3.peg.4482

25. serine-pyruvate aminotransferase, EC 2.6.1.51
   pyruvate + L-serine ⇌ L-alanine + 3-hydroxypyruvate  (cytosol)
   Genes: 469608.3.peg.1123

26. d_Serine deaminase, EC 4.3.1.18
   D-serine → Ammonium + pyruvate  (cytosol)
   Genes: 469608.3.peg.3521

Genes: 469608.3.peg.1447, 469608.3.peg.1111, 469608.3.peg.3803, 469608.3.peg.947, 469608.3.peg.4117, 469608.3.peg.4229, 469608.3.peg.4466, 469608.3.peg.4877, 469608.3.peg.2648, 469608.3.peg.2647, 469608.3.peg.4534, 469608.3.peg.3267, 469608.3.peg.3268, 469608.3.peg.3269, 469608.3.peg.4351, 469608.3.peg.35, 469608.3.peg.3633, 469608.3.peg.445, 469608.3.peg.4465, 469608.3.peg.1734, 469608.3.peg.2160, 469608.3.peg.2747, 469608.3.peg.2952, 469608.3.peg.3276, 469608.3.peg.3741, 469608.3.peg.419, 469608.3.peg.4432, 469608.3.peg.2031, 469608.3.peg.1414, 469608.3.peg.2193, 469608.3.peg.26, 469608.3.peg.4482, 469608.3.peg.3521, 469608.3.peg.1123, 469608.3.peg.1998, 469608.3.peg.3634, 469608.3.peg.395, 469608.3.peg.5019, 469608.3.peg.4464